One subsystem of gapseq_com (YunliEricHsieh/IMIC), a genome-scale metabolic model of an organism or community that the file does not name: 9 reactions and 10 genes.
The model file names no subsystems; reactions are grouped by the subsystem or pathway that their identifiers have in BiGG, VMH, KEGG or MetaCyc, so a group may be only a fragment of its pathway.

1. glutathione gamma-glutamylaminopeptidase
   GSH-c0 + H2O-c0 → Cys-Gly-c0 + L-Glutamate-c0  (c 8)
   Genes: HLX50_22245

2. L-Cysteine hydrogen-sulfide-lyase (deaminating; pyruvate-forming)
   L-Cysteine-c0 + H2O-c0 → H+-c0 + H2S-c0 + Pyruvate-c0 + NH3-c0  (c 8)
   Genes: HLX50_21830

3. S-Alkyl-L-cysteine alkylthiol-lyase (deaminating)
   H+-c0 + H2O-c0 + S-Alkyl-L-cysteine-c0 → Pyruvate-c0 + NH3-c0 + Alkyl thiol-c0  (c 8)
   Genes: HLX50_12595 or HLX50_12600

4. L-Cystine L-Cysteine-lyase (deaminating)
   Pyruvate-c0 + NH3-c0 + Thiocysteine-c0 → L-Cystine-c0 + H2O-c0  (c 8)
   Genes: HLX50_22365

5. L-Cystine L-Cysteine-lyase (deaminating)
   L-Cystine-c0 + H2O-c0 → Pyruvate-c0 + NH3-c0 + Thiocysteine-c0  (c 8)
   Genes: HLX50_20970

6. Cystathionine L-homocysteine-lyase (deaminating)
   Cystathionine-c0 + H2O-c0 → Homocysteine-c0 + Pyruvate-c0 + NH3-c0  (c 8)
   Genes: HLX50_18905

7. Selenocystathionine L-homocysteine-lyase (deaminating)
   Selenocystathionine-c0 + H2O-c0 → Pyruvate-c0 + NH3-c0 + Selenohomocysteine-c0  (c 8)
   Genes: HLX50_07725 and HLX50_09165

8. RS-CH2-CH(NH3+)COO- thiol-lyase (deaminating)
   H+-c0 + H2O-c0 + S-Aryl-L-cysteine-c0 → Pyruvate-c0 + NH3-c0 + RSH-c0  (c 8)
   Genes: HLX50_21825

9. L-cystathionine L-homocysteine-lyase (deaminating; pyruvate-forming)
   L-Cystathionine-c0 + H2O-c0 → Homocysteine-c0 + Pyruvate-c0 + NH3-c0  (c 8)

Subsystem: glutathione-mediated detoxification I